Glycosphingolipid metabolism in Homo sapiens
Subsystem of blankName (QuantitativeBiology/ai-hackathon-humangem), a genome-scale metabolic model of Homo sapiens. It holds 25 reactions and 75 genes.

reaction | equation | compartment | EC | gene rule | PMID
D-Glucosyl-N-acylsphingosine glucohydrolase | glucosylceramide pool + H2O → ceramide pool + glucose | lysosome | 3.2.1.45 | GBA1 or SAPCD1 | -
3beta-Hydroxyandrost-5-en-17-one 3-sulfate sulfohydrolase | dehydroepiandrosterone sulfate + H2O → dehydroepiandrosterone + H+ + sulfate | cytosol | 3.1.6.2 | STS | -
Sphingomyelin cholinephosphohydrolase | H2O + SM pool → ceramide pool + H+ + phosphocholine | lysosome | 3.1.4.12 | SMPD3 or SMPD2 or SMPD4 or SMPD1 or ENPP7 | -
MAR00808 | globoside + H2O → globotriaosylceramide + N-acetylgalactosamine | lysosome | 3.2.1.52 | HEXB or HEXD or HEXA | -
MAR00804 | globotriaosylceramide + H2O → galactose + LacCer pool | lysosome | 3.2.1.52 | HEXB or HEXD or HEXA | -
MAR00832 | GM1 + H2O → galactose + GM2 | lysosome | 3.2.1.23 | LCT and GLB1L and GLB1 and TMPPE | -
MAR00835 | GM2 + GM2A → GM2A-GM2 | lysosome | - | GM2A | -
MAR00836 | GM2A-GM2 + H2O → GM2A + GM3 + N-acetylgalactosamine | lysosome | 3.2.1.52 | HEXB or HEXD or HEXA | -
MAR00826 | GM3 + H2O → LacCer pool + N-acetylneuraminate | lysosome | 3.2.1.18 | NEU2 or NEU3 or NEU4 or NEU1 | -
Acylneuraminyl hydrolase | H2O + GM4 → D-galactosyl-N-acylsphingosine + H+ + N-acetylneuraminate | lysosome | 3.2.1.18 | NEU2 or TICRR or NEU3 or NEU4 or NEU1 | -
3'-Phosphoadenylylsulfate:galactosylceramide 3'-sulfotransferase | D-galactosyl-N-acylsphingosine + PAPS → H+ + PAP + sulfatide | lysosome | 2.8.2.11 | GAL3ST1 | -
Sulfatide sulfohydrolase | H2O + sulfatide → D-galactosyl-N-acylsphingosine + H+ + sulfate | lysosome | 3.1.6.8 | ARSD or ARSA or ARSL | -
MAR00793 | D-galactosyl-N-acylsphingosine + H2O → ceramide pool + glucose | lysosome | 3.2.1.46 | GALC | -
MAR00914 | H2O + psychosine → galactose + sphingosine | lysosome | 3.2.1.46 | GALC | 8281145
3'-Phosphoadenylylsulfate:galactosylsphingosine sulfotransferase | PAPS + psychosine ⇌ H+ + PAP + psychosine sulfate | cytosol | 2.8.2.11 | GAL3ST1 | 1330860, 1330860, 1330860, 1330860
UDP-alpha-D-galactose:N-acylsphingosine D-galactosyltransferase | ceramide pool + UDP-galactose → D-galactosyl-N-acylsphingosine + H+ + UDP | cytosol | 2.4.1.45 | UGT8 | 9125199, 423891, 423891, 423891, 9125199, 9125199
MAR00924 | D-galactosyl-N-acylsphingosine + UDP-galactose → digalactosylceramide + H+ + UDP | cytosol | 2.4.1.- | GLT8D1 or B4GALT7 or PIGV or PIGB or POMGNT1 or B4GALT1 or UGGT2 or GALNT7 or B4GALT2 or A4GNT or B4GALT6 or PIGZ or GLT8D2 or B4GALT4 or GCNT7 or STT3A or UGGT1 or B4GALNT3 or PIGM or OGT or GBGT1 or B3GNT7 or B4GALT5 or B4GALT3 or B3GALT2 or B3GALNT2 or STT3B or B4GALNT2 or MGAT5B or B3GNT2 or B3GALT1 or FUT9 or POFUT3 or QTGAL or B3GNT4 or B3GNT5 or B3GNT8 or B3GNT3 or FUT7 or B4GALNT4 or B3GALT5 or B3GLCT or FUT4 or POFUT4 or B3GNT6 or GLT6D1 or B3GNT9 or ALG1L2 | 7930586, 7930586, 7930586
UDP-alpha-D-galactose:N-acylsphingosine D-galactosyltransferase | ceramide pool + UDP-galactose → D-galactosyl-N-acylsphingosine + H+ + UDP | Golgi apparatus | 2.4.1.45 | UGT8 | 9125199, 423891, 423891, 423891, 9125199, 9125199
MAR00925 | D-galactosyl-N-acylsphingosine + UDP-galactose → digalactosylceramide + H+ + UDP | Golgi apparatus | 2.4.1.- | GLT8D1 or B4GALT7 or PIGV or PIGB or POMGNT1 or B4GALT1 or UGGT2 or GALNT7 or B4GALT2 or A4GNT or B4GALT6 or PIGZ or GLT8D2 or B4GALT4 or GCNT7 or STT3A or UGGT1 or B4GALNT3 or PIGM or OGT or GBGT1 or B3GNT7 or B4GALT5 or B4GALT3 or B3GALT2 or B3GALNT2 or STT3B or B4GALNT2 or MGAT5B or B3GNT2 or B3GALT1 or FUT9 or POFUT3 or QTGAL or B3GNT4 or B3GNT5 or B3GNT8 or B3GNT3 or FUT7 or B4GALNT4 or B3GALT5 or B3GLCT or FUT4 or POFUT4 or B3GNT6 or GLT6D1 or B3GNT9 or ALG1L2 | 7930586, 7930586, 7930586
UDP-alpha-D-galactose:N-acylsphingosine D-galactosyltransferase | ceramide pool + UDP-galactose → D-galactosyl-N-acylsphingosine + H+ + UDP | endoplasmic reticulum | 2.4.1.45 | UGT8 | 9125199, 423891, 423891, 423891, 9125199, 9125199
UDP-alpha-D-galactose:beta-D-glucosyl-(1<->1)-ceramide 4-beta-D-galactosyltransferase | glucosylceramide pool + UDP-galactose → H+ + LacCer pool + UDP | cytosol | 2.4.1.- | GLT8D1 or B4GALT7 or PIGV or PIGB or POMGNT1 or B4GALT1 or UGGT2 or GALNT7 or B4GALT2 or A4GNT or B4GALT6 or PIGZ or GLT8D2 or B4GALT4 or GCNT7 or STT3A or UGGT1 or B4GALNT3 or PIGM or OGT or GBGT1 or B3GNT7 or B4GALT5 or B4GALT3 or B3GALT2 or B3GALNT2 or STT3B or B4GALNT2 or MGAT5B or B3GNT2 or B3GALT1 or FUT9 or POFUT3 or QTGAL or B3GNT4 or B3GNT5 or B3GNT8 or B3GNT3 or FUT7 or B4GALNT4 or B3GALT5 or B3GLCT or FUT4 or POFUT4 or B3GNT6 or GLT6D1 or B3GNT9 or ALG1L2 | 11172001, 11172001, 11172001
N-Acylsphingosine Galactosyltransferase | UDP-galactose + ceramide pool → H+ + UDP + D-galactosyl-N-acylsphingosine | extracellular | 2.4.1.47 | - | 423891, 9125199
N-Acylsphingosine Galactosyltransferase | UDP-galactose + ceramide pool → H+ + UDP + D-galactosyl-N-acylsphingosine | nucleus | 2.4.1.47 | - | 423891, 9125199
Galactosylceramide Sulfotransferase | PAPS + psychosine → H+ + PAP + psychosine sulfate | Golgi apparatus | 2.8.2.11 | GAL3ST1 | 1330860
Galactosylceramide Sulfotransferase | PAPS + Galactosyl Glucosyl Ceramide → PAP + lactosylceramide sulfate | Golgi apparatus | 2.8.2.11 | GAL3ST1 | 1330860